One subsystem of Nitrosomonas_0 (cgj-tang/MAMBO_MCMC_run), a genome-scale metabolic model of Nitrosomonas europaea ATCC 19718: 4 reactions and 2 genes.
The model file names no subsystems; reactions are grouped by the subsystem or pathway that their identifiers have in BiGG, VMH, KEGG or MetaCyc, so a group may be only a fragment of its pathway.

1. rxn07875, EC 1.2.1.-, 1.2.1.86
   H2O + NAD + Geranial <-> NADH + 2 H+ + Geranic acid  (cytosol_0)
   Genes: fig|228410.6.peg.775

2. rxn07876, EC 1.2.1.-
   H2O + NAD + (R)-(+)-Citronellal <-> NADH + 2 H+ + Citronellate  (cytosol_0)
   Genes: fig|228410.6.peg.775

3. rxn07885, EC 1.2.1.-
   H2O + NAD + (S)-(-)-Citronellal <-> NADH + 2 H+ + Citronellate  (cytosol_0)
   Genes: fig|228410.6.peg.775

4. 3-hydroxy-5-methylhex-4-enoyl-CoA:NAD+ oxidoreductase, EC 1.1.1.35
   NAD + 3-Hydroxy-5-methylhex-4-enoyl-CoA <-> NADH + H+ + 5-Methyl-3-oxo-4-hexenoyl-CoA  (cytosol_0)
   Genes: fig|228410.6.peg.1715

Genes: fig|228410.6.peg.775, fig|228410.6.peg.1715

Subsystem: Geraniol degradation